blankName (saracardoso/Metabolic_Models): Pentose phosphate pathway
Organism: Homo sapiens
29 reactions and 29 genes.

1. MAR04351, EC 5.3.1.6
   ribose-5-phosphate <-> ribulose-5-phosphate  (endoplasmic reticulum)
   Genes: RPIA
   Evidence: PMID 14690456, 14988808, 15234337, 2843500

2. MAR04354, EC 5.4.2.2, 5.4.2.7
   ribose-1-phosphate <-> ribose-5-phosphate  (cytosol)
   Genes: PGM1 or PGM2
   Evidence: PMID 14953458, 3023765, 5769188, 8050998

3. MAR04052, EC 2.7.6.1
   ATP + ribose-5-phosphate -> AMP + H+ + PRPP  (cytosol)
   Genes: PRPS2 or PRPS1 or PRPS1L1
   Evidence: PMID 11101685, 7572345 Closed in the default model.

4. MAR04350, EC 2.7.1.15
   ADP + H+ + ribose-5-phosphate <-> ATP + ribose  (cytosol)
   Genes: BABAM2 or RBKS
   Evidence: PMID 13295274, 17618002

5. MAR04841, EC 1.2.1.5
   H+ + NADH + ribose <-> NAD+ + ribitol  (cytosol)
   Genes: ALDH3B1 or ALDH3A1 or ALDH3B2 or ALDH1A3
   Evidence: PMID 15234337

6. MAR04352, EC 5.3.1.6
   ribose-5-phosphate <-> ribulose-5-phosphate  (cytosol)
   Genes: RPIA
   Evidence: PMID 14690456, 14988808, 15234337, 2843500

7. Ribulose 5-Phosphate 3-Epimerase, EC 5.1.3.1
   2 ribulose-5-phosphate <-> 2 D-xylulose-5-phosphate  (cytosol)
   Genes: RPE
   Evidence: PMID 4382012, 13575411

8. MAR04404, EC 2.2.1.1
   D-xylulose-5-phosphate + erythrose-4-phosphate <-> fructose-6-phosphate + GAP  (cytosol)
   Genes: TKTL1 or TKTL2 or TKT
   Evidence: PMID 234468, 2495942, 2843500, 3089282, 5141430, 7115375, 7154948, 9924800

9. MAR04565, EC 2.2.1.2
   GAP + sedoheptulose-7-phosphate <-> erythrose-4-phosphate + fructose-6-phosphate  (cytosol)
   Genes: TALDO1
   Evidence: PMID 8549825

10. MAR04501, EC 2.2.1.1
   D-xylulose-5-phosphate + ribose-5-phosphate <-> GAP + sedoheptulose-7-phosphate  (cytosol)
   Genes: TKTL1 or TKTL2 or TKT
   Evidence: PMID 13385248, 2495942

11. MAR04477, EC 5.1.3.1
   D-xylulose-5-phosphate -> ribulose-5-phosphate  (cytosol)
   Genes: RPE or RPEL1
   Evidence: PMID 15234337, 234468, 2843500 Closed in the default model.

12. MAR04567, EC 2.7.1.11
   ADP + H+ + sedoheptulose-1,7-bisphosphate -> ATP + sedoheptulose-7-phosphate  (cytosol)
   Genes: PFKP or PFKL or PFKM
   Evidence: PMID 4084320, 4272358 Closed in the default model.

13. MAR04568, EC 2.7.1.11
   H+ + sedoheptulose-1,7-bisphosphate + UDP -> sedoheptulose-7-phosphate + UTP  (cytosol)
   Genes: PFKP or PFKL or PFKM
   Evidence: PMID 11945275 Closed in the default model.

14. MAR04710, EC 5.4.2.7
   2-deoxy-D-ribose-1-phosphate -> 2-deoxy-D-ribose-5-phosphate  (cytosol)
   Genes: PGM2 or ST20
   Evidence: PMID 3023765 Closed in the default model.

15. MAR04398, EC 4.1.2.4
   2-deoxy-D-ribose-5-phosphate -> acetaldehyde + GAP  (cytosol)
   Genes: DERA
   Evidence: PMID 4989681, 9226884 Closed in the default model.

16. MAR08074, EC 2.7.1.15
   ATP + deoxyribose -> 2-deoxy-D-ribose-5-phosphate + ADP + H+  (cytosol)
   Genes: BABAM2 or RBKS Closed in the default model.

17. L-Arabinitol 4-Dehydrogenase, EC 3.1.1.4
   NAD+ + D-Arabitol <-> H+ + L-xylulose + NADH  (cytosol)
   Evidence: PMID 16435225

18. Hydrolysis of Glycylphenylalanine
   H2O + Glycyl-Phenylalanine -> glycine + phenylalanine  (cytosol) Closed in the default model.

19. MAR04304, EC 1.1.1.49
   glucose-6-phosphate + NADP+ -> glucono-1,5-lactone-6-phosphate + H+ + NADPH  (endoplasmic reticulum)
   Genes: G6PD
   Evidence: PMID 15774558, 16756494, 2753047, 4169027

20. MAR04623, EC 3.1.1.31
   glucono-1,5-lactone-6-phosphate + H2O -> 6-phospho-D-gluconate + H+  (endoplasmic reticulum)
   Genes: H6PD or PGLS
   Evidence: PMID 3858849, 3932573, 6852020, 971315

21. MAR04473, EC 1.1.1.44
   6-phospho-D-gluconate + NADP+ -> CO2 + NADPH + ribulose-5-phosphate  (endoplasmic reticulum)
   Genes: PGD
   Evidence: PMID 12398160, 1504088, 15558954, 16756494, 2753047, 3943305, 6212636, 7194116, 7225115, 7623792

22. MAR08653, EC 3.1.1.31
   glucono-1,5-lactone-6-phosphate + H+ + NADH -> glucose-6-phosphate + NAD+  (endoplasmic reticulum)
   Genes: H6PD or PGLS Closed in the default model.

23. MAR04306, EC 1.1.1.49
   glucono-1,5-lactone-6-phosphate + H+ + NADPH -> glucose-6-phosphate + NADP+  (cytosol)
   Genes: G6PD
   Evidence: PMID 15774558, 16756494, 2753047, 4169027 Closed in the default model.

24. Glucose 6-Phosphate Dehydrogenase
   3 glucose-6-phosphate + 3 NADP+ -> 3 glucono-1,5-lactone-6-phosphate + 3 H+ + 3 NADPH  (cytosol)
   Genes: G6PD
   Evidence: PMID 4382012, 13575411

25. MAR04625, EC 3.1.1.31
   glucono-1,5-lactone-6-phosphate + H2O -> 6-phospho-D-gluconate + H+  (cytosol)
   Genes: H6PD or PGLS
   Evidence: PMID 3858849, 3932573, 6852020, 971315 Closed in the default model.

26. MAR04474, EC 1.1.1.44
   6-phospho-D-gluconate + NADP+ -> CO2 + NADPH + ribulose-5-phosphate  (cytosol)
   Genes: PGD
   Evidence: PMID 12398160, 1504088, 15558954, 16756494, 2753047, 3943305, 6212636, 7194116, 7225115, 7623792

27. MAR04476, EC 2.3.1.57
   6-phospho-D-gluconate + ADP + H+ <-> ATP + D-gluconic acid  (cytosol)
   Genes: SAT1 or SAT2
   Evidence: PMID 10978316

28. Phosphogluconate Dehydrogenase, EC 1.1.1.44
   3 6-phospho-D-gluconate + 3 NADP+ -> 3 CO2 + 3 NADPH + 3 ribulose-5-phosphate  (cytosol)
   Genes: PGD
   Evidence: PMID 4382012, 13575411

29. 6-Phosphogluconolactonase, EC 3.1.1.31
   3 glucono-1,5-lactone-6-phosphate + 3 H2O -> 3 6-phospho-D-gluconate + 3 H+  (cytosol)
   Genes: PGLS
   Evidence: PMID 4382012, 13575411